A KEGG organism pathway
Organism: Rhodopseudomonas palustris TIE-1 (Prokaryotes > Bacteria > Alphaproteobacteria > Rhodopseudomonas)
Derived from the reference map by orthology, which does not show that the pathway is active here.

[Reaction sequence 1]
1) Palmitoyl-CoA => trans-Hexadec-2-enoyl-CoA. Palmitoyl-CoA + FAD <=> trans-Hexadec-2-enoyl-CoA + FADH2 (R01279, EC 1.3.8.7). Catalysed by acyl-CoA dehydrogenase: Rpal_0481, Rpal_0482, Rpal_0811, Rpal_0848, Rpal_1187, Rpal_1429, Rpal_1802, Rpal_1963, Rpal_2429, Rpal_3710, Rpal_4526, Rpal_5033, Rpal_5079.
2) trans-Hexadec-2-enoyl-CoA <=> (S)-3-Hydroxyhexadecanoyl-CoA. (S)-3-Hydroxyhexadecanoyl-CoA <=> trans-Hexadec-2-enoyl-CoA + H2O (R04738, EC 4.2.1.17). Catalysed by enoyl-CoA hydratase: Rpal_2014; 3-hydroxyacyl-CoA dehydrogenase / enoyl-CoA hydratase / 3-hydroxybutyryl-CoA epimerase: Rpal_0887.
3) (S)-3-Hydroxyhexadecanoyl-CoA <=> 3-Oxopalmitoyl-CoA. (S)-3-Hydroxyhexadecanoyl-CoA + NAD+ <=> 3-Oxopalmitoyl-CoA + NADH + H+ (R04737, EC 1.1.1.35). Catalysed by 3-hydroxyacyl-CoA dehydrogenase / enoyl-CoA hydratase / 3-hydroxybutyryl-CoA epimerase: Rpal_0887; 3-hydroxyacyl-CoA dehydrogenase: Rpal_4238.
4) 3-Oxopalmitoyl-CoA <=> Tetradecanoyl-CoA + Acetyl-CoA. Tetradecanoyl-CoA + Acetyl-CoA <=> CoA + 3-Oxopalmitoyl-CoA (R03991, EC 2.3.1.16). Catalysed by acetyl-CoA acyltransferase: Rpal_1903, Rpal_4236.
5) Tetradecanoyl-CoA => trans-Tetradec-2-enoyl-CoA. Tetradecanoyl-CoA + FAD <=> trans-Tetradec-2-enoyl-CoA + FADH2 (R03990, EC 1.3.8.7). Catalysed by acyl-CoA dehydrogenase: Rpal_0481, Rpal_0482, Rpal_0811, Rpal_0848, Rpal_1187, Rpal_1429, Rpal_1802, Rpal_1963, Rpal_2429, Rpal_3710, Rpal_4526, Rpal_5033, Rpal_5079.
6) trans-Tetradec-2-enoyl-CoA <=> (S)-3-Hydroxytetradecanoyl-CoA. (S)-3-Hydroxytetradecanoyl-CoA <=> trans-Tetradec-2-enoyl-CoA + H2O (R04740, EC 4.2.1.17). Catalysed by enoyl-CoA hydratase: Rpal_2014; 3-hydroxyacyl-CoA dehydrogenase / enoyl-CoA hydratase / 3-hydroxybutyryl-CoA epimerase: Rpal_0887.
7) (S)-3-Hydroxytetradecanoyl-CoA <=> 3-Oxotetradecanoyl-CoA. (S)-3-Hydroxytetradecanoyl-CoA + NAD+ <=> 3-Oxotetradecanoyl-CoA + NADH (R04739, EC 1.1.1.35). Catalysed by 3-hydroxyacyl-CoA dehydrogenase / enoyl-CoA hydratase / 3-hydroxybutyryl-CoA epimerase: Rpal_0887; 3-hydroxyacyl-CoA dehydrogenase: Rpal_4238.
8) 3-Oxotetradecanoyl-CoA <=> Lauroyl-CoA + Acetyl-CoA. Lauroyl-CoA + Acetyl-CoA <=> CoA + 3-Oxotetradecanoyl-CoA (R03858, EC 2.3.1.16). Catalysed by acetyl-CoA acyltransferase: Rpal_1903, Rpal_4236.
9) Lauroyl-CoA => 2-trans-Dodecenoyl-CoA. Lauroyl-CoA + FAD <=> 2-trans-Dodecenoyl-CoA + FADH2 (R03857, EC 1.3.8.7). Catalysed by acyl-CoA dehydrogenase: Rpal_0481, Rpal_0482, Rpal_0811, Rpal_0848, Rpal_1187, Rpal_1429, Rpal_1802, Rpal_1963, Rpal_2429, Rpal_3710, Rpal_4526, Rpal_5033, Rpal_5079.
10) 2-trans-Dodecenoyl-CoA <=> (S)-3-Hydroxydodecanoyl-CoA. (S)-3-Hydroxydodecanoyl-CoA <=> 2-trans-Dodecenoyl-CoA + H2O (R04170, EC 4.2.1.17). Catalysed by enoyl-CoA hydratase: Rpal_2014; 3-hydroxyacyl-CoA dehydrogenase / enoyl-CoA hydratase / 3-hydroxybutyryl-CoA epimerase: Rpal_0887.
11) (S)-3-Hydroxydodecanoyl-CoA <=> 3-Oxododecanoyl-CoA. (S)-3-Hydroxydodecanoyl-CoA + NAD+ <=> 3-Oxododecanoyl-CoA + NADH + H+ (R04741, EC 1.1.1.35). Catalysed by 3-hydroxyacyl-CoA dehydrogenase / enoyl-CoA hydratase / 3-hydroxybutyryl-CoA epimerase: Rpal_0887; 3-hydroxyacyl-CoA dehydrogenase: Rpal_4238.
12) 3-Oxododecanoyl-CoA <=> Decanoyl-CoA + Acetyl-CoA. Decanoyl-CoA + Acetyl-CoA <=> CoA + 3-Oxododecanoyl-CoA (R04742, EC 2.3.1.16). Catalysed by acetyl-CoA acyltransferase: Rpal_1903, Rpal_4236.
13) Decanoyl-CoA => trans-Dec-2-enoyl-CoA. Decanoyl-CoA + FAD <=> trans-Dec-2-enoyl-CoA + FADH2 (R04754, EC 1.3.8.7). Catalysed by acyl-CoA dehydrogenase: Rpal_0481, Rpal_0482, Rpal_0811, Rpal_0848, Rpal_1187, Rpal_1429, Rpal_1802, Rpal_1963, Rpal_2429, Rpal_3710, Rpal_4526, Rpal_5033, Rpal_5079.
14) trans-Dec-2-enoyl-CoA <=> (S)-Hydroxydecanoyl-CoA. (S)-Hydroxydecanoyl-CoA <=> trans-Dec-2-enoyl-CoA + H2O (R04744, EC 4.2.1.17). Catalysed by enoyl-CoA hydratase: Rpal_2014; 3-hydroxyacyl-CoA dehydrogenase / enoyl-CoA hydratase / 3-hydroxybutyryl-CoA epimerase: Rpal_0887.
15) (S)-Hydroxydecanoyl-CoA <=> 3-Oxodecanoyl-CoA. (S)-Hydroxydecanoyl-CoA + NAD+ <=> 3-Oxodecanoyl-CoA + NADH + H+ (R04743, EC 1.1.1.35). Catalysed by 3-hydroxyacyl-CoA dehydrogenase: Rpal_4238.
16) 3-Oxodecanoyl-CoA <=> Octanoyl-CoA + Acetyl-CoA. Octanoyl-CoA + Acetyl-CoA <=> CoA + 3-Oxodecanoyl-CoA (R03778, EC 2.3.1.16). Catalysed by acetyl-CoA acyltransferase: Rpal_1903, Rpal_4236.
17) Octanoyl-CoA => trans-Oct-2-enoyl-CoA. Octanoyl-CoA + FAD <=> trans-Oct-2-enoyl-CoA + FADH2 (R03777, EC 1.3.8.7). Catalysed by acyl-CoA dehydrogenase: Rpal_0481, Rpal_0482, Rpal_0811, Rpal_0848, Rpal_1187, Rpal_1429, Rpal_1802, Rpal_1963, Rpal_2429, Rpal_3710, Rpal_4526, Rpal_5033, Rpal_5079.
18) trans-Oct-2-enoyl-CoA <=> (S)-3-Hydroxyoctanoyl-CoA. (S)-3-Hydroxyoctanoyl-CoA <=> trans-Oct-2-enoyl-CoA + H2O (R04746, EC 4.2.1.17). Catalysed by enoyl-CoA hydratase: Rpal_2014; 3-hydroxyacyl-CoA dehydrogenase / enoyl-CoA hydratase / 3-hydroxybutyryl-CoA epimerase: Rpal_0887.
19) (S)-3-Hydroxyoctanoyl-CoA <=> 3-Oxooctanoyl-CoA. (S)-3-Hydroxyoctanoyl-CoA + NAD+ <=> 3-Oxooctanoyl-CoA + NADH + H+ (R04745, EC 1.1.1.35). Catalysed by 3-hydroxyacyl-CoA dehydrogenase / enoyl-CoA hydratase / 3-hydroxybutyryl-CoA epimerase: Rpal_0887; 3-hydroxyacyl-CoA dehydrogenase: Rpal_4238.
20) 3-Oxooctanoyl-CoA <=> Hexanoyl-CoA + Acetyl-CoA. Hexanoyl-CoA + Acetyl-CoA <=> CoA + 3-Oxooctanoyl-CoA (R04747, EC 2.3.1.16). Catalysed by acetyl-CoA acyltransferase: Rpal_1903, Rpal_4236.
21) Hexanoyl-CoA => trans-Hex-2-enoyl-CoA. Hexanoyl-CoA + FAD <=> trans-Hex-2-enoyl-CoA + FADH2 (R04751, EC 1.3.8.1, 1.3.8.7). Catalysed by butyryl-CoA dehydrogenase: Rpal_2548; acyl-CoA dehydrogenase: Rpal_0481, Rpal_0482, Rpal_0811, Rpal_0848, Rpal_1187, Rpal_1429, Rpal_1802, Rpal_1963, Rpal_2429, Rpal_3710, Rpal_4526, Rpal_5033, Rpal_5079.
22) trans-Hex-2-enoyl-CoA <=> (S)-Hydroxyhexanoyl-CoA. (S)-Hydroxyhexanoyl-CoA <=> trans-Hex-2-enoyl-CoA + H2O (R04749, EC 4.2.1.17). Catalysed by enoyl-CoA hydratase: Rpal_2014; 3-hydroxyacyl-CoA dehydrogenase / enoyl-CoA hydratase / 3-hydroxybutyryl-CoA epimerase: Rpal_0887.
23) (S)-Hydroxyhexanoyl-CoA <=> 3-Oxohexanoyl-CoA. (S)-Hydroxyhexanoyl-CoA + NAD+ <=> 3-Oxohexanoyl-CoA + NADH + H+ (R04748, EC 1.1.1.35). Catalysed by 3-hydroxyacyl-CoA dehydrogenase / enoyl-CoA hydratase / 3-hydroxybutyryl-CoA epimerase: Rpal_0887; 3-hydroxyacyl-CoA dehydrogenase: Rpal_4238.
24) 3-Oxohexanoyl-CoA <=> Butanoyl-CoA + Acetyl-CoA. Acetyl-CoA + Butanoyl-CoA <=> CoA + 3-Oxohexanoyl-CoA (R01177, EC 2.3.1.16, 2.3.1.9). Catalysed by acetyl-CoA C-acetyltransferase: Rpal_0532, Rpal_0886, Rpal_1956, Rpal_2547, Rpal_3607, Rpal_3956, Rpal_4830, Rpal_1903, Rpal_4236.
25) Butanoyl-CoA => Crotonoyl-CoA. Butanoyl-CoA + FAD <=> FADH2 + Crotonoyl-CoA (R01175, EC 1.3.8.1, 1.3.8.7). Catalysed by butyryl-CoA dehydrogenase: Rpal_2548; acyl-CoA dehydrogenase: Rpal_0481, Rpal_0482, Rpal_0811, Rpal_0848, Rpal_1187, Rpal_1429, Rpal_1802, Rpal_1963, Rpal_2429, Rpal_3710, Rpal_4526, Rpal_5033, Rpal_5079.
26) Crotonoyl-CoA <=> (S)-3-Hydroxybutanoyl-CoA. (S)-3-Hydroxybutanoyl-CoA <=> Crotonoyl-CoA + H2O (R03026, EC 4.2.1.17). Catalysed by enoyl-CoA hydratase: Rpal_2014; 3-hydroxyacyl-CoA dehydrogenase / enoyl-CoA hydratase / 3-hydroxybutyryl-CoA epimerase: Rpal_0887.
27) (S)-3-Hydroxybutanoyl-CoA <=> Acetoacetyl-CoA. (S)-3-Hydroxybutanoyl-CoA + NAD+ <=> Acetoacetyl-CoA + NADH + H+ (R01975, EC 1.1.1.35). Catalysed by 3-hydroxyacyl-CoA dehydrogenase / enoyl-CoA hydratase / 3-hydroxybutyryl-CoA epimerase: Rpal_0887; 3-hydroxyacyl-CoA dehydrogenase: Rpal_4238.
28) Acetoacetyl-CoA <=> Acetyl-CoA. 2 Acetyl-CoA <=> CoA + Acetoacetyl-CoA (R00238, EC 2.3.1.16, 2.3.1.9). Catalysed by acetyl-CoA C-acetyltransferase: Rpal_0532, Rpal_0886, Rpal_1956, Rpal_2547, Rpal_3607, Rpal_3956, Rpal_4830, Rpal_1903, Rpal_4236.

[Further reactions]
- Hexadecanoic acid <=> Palmitoyl-CoA. ATP + Hexadecanoic acid + CoA <=> AMP + Palmitoyl-CoA + Diphosphate (R01280, EC 6.2.1.3). Catalysed by long-chain-fatty-acid---CoA ligase: Rpal_1427, Rpal_1635, Rpal_1967, Rpal_2434, Rpal_4237, Rpal_4572, Rpal_4746, Rpal_4908, Rpal_5310.
- (S)-3-Hydroxybutanoyl-CoA <=> (R)-3-Hydroxybutanoyl-CoA (R03276, EC 5.1.2.3). Catalysed by 3-hydroxyacyl-CoA dehydrogenase / enoyl-CoA hydratase / 3-hydroxybutyryl-CoA epimerase: Rpal_0887.
- Glutaryl-CoA => Crotonoyl-CoA. Glutaryl-CoA + FAD <=> FADH2 + Crotonoyl-CoA + CO2 (R02487, EC 1.3.8.6). Catalysed by glutaryl-CoA dehydrogenase: Rpal_1284.
- Primary alcohol <=> Aldehyde. Primary alcohol + NAD+ <=> Aldehyde + NADH + H+ (R00623, EC 1.1.1.1). Catalysed by S-(hydroxymethyl)glutathione dehydrogenase / alcohol dehydrogenase: Rpal_2166, Rpal_4444; alcohol dehydrogenase, propanol-preferring: Rpal_0378, Rpal_3477, Rpal_4176; alcohol dehydrogenase: Rpal_1398.
- Aldehyde <=> Fatty acid. Aldehyde + NAD+ + H2O <=> Fatty acid + NADH + H+ (R00631, EC 1.2.1.3). Catalysed by aldehyde dehydrogenase (NAD+): Rpal_2445.
- Oxidized rubredoxin => Reduced rubredoxin. 2 Reduced rubredoxin + NAD+ + H+ <=> 2 Oxidized rubredoxin + NADH (R02000, EC 1.18.1.3). Catalysed by 3-phenylpropionate/trans-cinnamate dioxygenase ferredoxin reductase component: Rpal_4303.

[Compounds on the reference map, across all species]
CoA; Acetyl-CoA; Aldehyde; Butanoyl-CoA; Palmitoyl-CoA; Fatty acid; Primary alcohol; Acyl-carrier protein; Hexadecanoic acid; Acetoacetyl-CoA; Reduced rubredoxin; Oxidized rubredoxin; Glutarate; Hexadecanal; Glutaryl-CoA; Long-chain fatty acid; 1-Hexadecanol; Crotonoyl-CoA; (S)-3-Hydroxybutanoyl-CoA; Alkane; Lauroyl-CoA; Octanoyl-CoA; Tetradecanoyl-CoA; L-Palmitoylcarnitine; 2-trans-Dodecenoyl-CoA; omega-Hydroxy fatty acid; (R)-3-Hydroxybutanoyl-CoA; alpha-Hydroxy fatty acid; (S)-3-Hydroxyhexadecanoyl-CoA; 3-Oxopalmitoyl-CoA; (S)-3-Hydroxytetradecanoyl-CoA; 3-Oxotetradecanoyl-CoA; (S)-3-Hydroxydodecanoyl-CoA; 3-Oxododecanoyl-CoA; (S)-Hydroxydecanoyl-CoA; 3-Oxodecanoyl-CoA; (S)-3-Hydroxyoctanoyl-CoA; 3-Oxooctanoyl-CoA; (S)-Hydroxyhexanoyl-CoA; 3-Oxohexanoyl-CoA; Hexanoyl-CoA; trans-Hex-2-enoyl-CoA; trans-Hexadec-2-enoyl-CoA; trans-Tetradec-2-enoyl-CoA; Decanoyl-CoA; trans-Dec-2-enoyl-CoA; trans-Oct-2-enoyl-CoA; trans,cis-Lauro-2,6-dienoyl-CoA; cis,cis-3,6-Dodecadienoyl-CoA; Long-chain acyl-[acyl-carrier protein]

The pathway described above: Fatty acid degradation - Rhodopseudomonas palustris TIE-1
KEGG pathway rpt00071
Class: Metabolism > Lipid metabolism

[Modules complete in this genome]
- beta-Oxidation, acyl-CoA synthesis (M00086)
- beta-Oxidation (M00087)

[Related pathways]
- Citrate cycle (TCA cycle); Fatty acid biosynthesis; Glycerolipid metabolism; Glyoxylate and dicarboxylate metabolism; Butanoate metabolism
